One subsystem of Thioalkalivibrio_SEED_model (Leosair/MetNet), a genome-scale metabolic model of an organism or community that the file does not name: 19 reactions and 13 genes.
The model file names no subsystems; reactions are grouped by the subsystem or pathway that their identifiers have in BiGG, VMH, KEGG or MetaCyc, so a group may be only a fragment of its pathway.

1. (S)-3-Hydroxyhexadecanoyl-CoA:NAD+ oxidoreductase, EC 1.1.1.211, 1.1.1.35
   NAD + (S)-3-Hydroxyhexadecanoyl-CoA <-> NADH + H+ + 3-Oxopalmitoyl-CoA  (cytosol_0)
   Genes: (unknown gene and (fig.6666666.1085954.peg.248 or fig.6666666.1085954.peg.459 or fig.6666666.1085954.peg.2224 or fig.6666666.1085954.peg.969 or fig.6666666.1085954.peg.2714)) or (fig.6666666.1085954.peg.248 or fig.6666666.1085954.peg.459 or fig.6666666.1085954.peg.969 or fig.6666666.1085954.peg.2224 or fig.6666666.1085954.peg.2714)

2. myristoyl-CoA:acetylCoA C-myristoyltransferase, EC 2.3.1.155, 2.3.1.16
   Acetyl-CoA + Myristoyl-CoA <-> CoA + 3-Oxopalmitoyl-CoA  (cytosol_0)
   Genes: fig.6666666.1085954.peg.4 or fig.6666666.1085954.peg.970 or fig.6666666.1085954.peg.460 or fig.6666666.1085954.peg.2713 or fig.6666666.1085954.peg.2223

3. Hexanoyl-CoA:acetyl-CoA C-acyltransferase, EC 2.3.1.16
   Acetyl-CoA + Hexanoyl-CoA <-> CoA + 3-Oxooctanoyl-CoA  (cytosol_0)
   Genes: fig.6666666.1085954.peg.4 or fig.6666666.1085954.peg.970 or fig.6666666.1085954.peg.460 or fig.6666666.1085954.peg.2713 or fig.6666666.1085954.peg.2223

4. (S)-Hydroxyoctanoyl-CoA:NAD+ oxidoreductase, EC 1.1.1.211, 1.1.1.35
   NAD + (S)-Hydroxyoctanoyl-CoA <-> NADH + H+ + 3-Oxooctanoyl-CoA  (cytosol_0)
   Genes: ((fig.6666666.1085954.peg.969 or fig.6666666.1085954.peg.2224 or fig.6666666.1085954.peg.2714 or fig.6666666.1085954.peg.248 or fig.6666666.1085954.peg.459) and unknown gene) or (fig.6666666.1085954.peg.2714 or fig.6666666.1085954.peg.2224 or fig.6666666.1085954.peg.969 or fig.6666666.1085954.peg.459 or fig.6666666.1085954.peg.248)

5. (S)-Hydroxydecanoyl-CoA hydro-lyase, EC 4.2.1.17, 4.2.1.74
   (S)-Hydroxydecanoyl-CoA <-> H2O + (2E)-Decenoyl-CoA  (cytosol_0)
   Genes: fig.6666666.1085954.peg.2714 or fig.6666666.1085954.peg.2816 or fig.6666666.1085954.peg.969 or fig.6666666.1085954.peg.459 or fig.6666666.1085954.peg.248

6. (S)-3-Hydroxydodecanoyl-CoA hydro-lyase, EC 4.2.1.17, 4.2.1.74
   (S)-3-Hydroxydodecanoyl-CoA <-> H2O + (2E)-Dodecenoyl-CoA  (cytosol_0)
   Genes: fig.6666666.1085954.peg.248 or fig.6666666.1085954.peg.459 or fig.6666666.1085954.peg.2816 or fig.6666666.1085954.peg.2714 or fig.6666666.1085954.peg.969

7. (S)-3-Hydroxytetradecanoyl-CoA:NAD+ oxidoreductase, EC 1.1.1.211, 1.1.1.35
   NAD + (S)-3-Hydroxytetradecanoyl-CoA <-> NADH + H+ + 3-Oxotetradecanoyl-CoA  (cytosol_0)
   Genes: ((fig.6666666.1085954.peg.248 or fig.6666666.1085954.peg.459 or fig.6666666.1085954.peg.2714 or fig.6666666.1085954.peg.969 or fig.6666666.1085954.peg.2224) and unknown gene) or (fig.6666666.1085954.peg.248 or fig.6666666.1085954.peg.459 or fig.6666666.1085954.peg.2224 or fig.6666666.1085954.peg.969 or fig.6666666.1085954.peg.2714)

8. Lauroyl-CoA:acetyl-CoA C-acyltransferase, EC 2.3.1.16
   Acetyl-CoA + Lauroyl-CoA <-> CoA + 3-Oxotetradecanoyl-CoA  (cytosol_0)
   Genes: fig.6666666.1085954.peg.4 or fig.6666666.1085954.peg.970 or fig.6666666.1085954.peg.460 or fig.6666666.1085954.peg.2713 or fig.6666666.1085954.peg.2223

9. (S)-3-Hydroxyhexadecanoyl-CoA hydro-lyase, EC 4.2.1.17, 4.2.1.74
   (S)-3-Hydroxyhexadecanoyl-CoA <-> H2O + (2E)-Hexadecenoyl-CoA  (cytosol_0)
   Genes: fig.6666666.1085954.peg.2714 or fig.6666666.1085954.peg.2816 or fig.6666666.1085954.peg.969 or fig.6666666.1085954.peg.248 or fig.6666666.1085954.peg.459

10. (S)-Hydroxydecanoyl-CoA:NAD+ oxidoreductase, EC 1.1.1.211, 1.1.1.35
   NAD + (S)-Hydroxydecanoyl-CoA <-> NADH + H+ + 3-Oxodecanoyl-CoA  (cytosol_0)
   Genes: ((fig.6666666.1085954.peg.2714 or fig.6666666.1085954.peg.2224 or fig.6666666.1085954.peg.969 or fig.6666666.1085954.peg.248 or fig.6666666.1085954.peg.459) and unknown gene) or (fig.6666666.1085954.peg.459 or fig.6666666.1085954.peg.248 or fig.6666666.1085954.peg.2714 or fig.6666666.1085954.peg.969 or fig.6666666.1085954.peg.2224)

11. Octanoyl-CoA:acetyl-CoA C-acyltransferase, EC 2.3.1.16
   Acetyl-CoA + Octanoyl-CoA <-> CoA + 3-Oxodecanoyl-CoA  (cytosol_0)
   Genes: fig.6666666.1085954.peg.970 or fig.6666666.1085954.peg.4 or fig.6666666.1085954.peg.460 or fig.6666666.1085954.peg.2713 or fig.6666666.1085954.peg.2223

12. (S)-Hydroxyoctanoyl-CoA hydro-lyase, EC 4.2.1.17, 4.2.1.74
   (S)-Hydroxyoctanoyl-CoA <-> H2O + (2E)-Octenoyl-CoA  (cytosol_0)
   Genes: fig.6666666.1085954.peg.248 or fig.6666666.1085954.peg.459 or fig.6666666.1085954.peg.969 or fig.6666666.1085954.peg.2714 or fig.6666666.1085954.peg.2816

13. Decanoyl-CoA:acetyl-CoA C-acyltransferase, EC 2.3.1.16
   Acetyl-CoA + Decanoyl-CoA <-> CoA + 3-Oxododecanoyl-CoA  (cytosol_0)
   Genes: fig.6666666.1085954.peg.4 or fig.6666666.1085954.peg.970 or fig.6666666.1085954.peg.2713 or fig.6666666.1085954.peg.2223 or fig.6666666.1085954.peg.460

14. (S)-3-Hydroxydodecanoyl-CoA:NAD+ oxidoreductase, EC 1.1.1.211, 1.1.1.35
   NAD + (S)-3-Hydroxydodecanoyl-CoA <-> NADH + H+ + 3-Oxododecanoyl-CoA  (cytosol_0)
   Genes: ((fig.6666666.1085954.peg.2224 or fig.6666666.1085954.peg.969 or fig.6666666.1085954.peg.2714 or fig.6666666.1085954.peg.459 or fig.6666666.1085954.peg.248) and unknown gene) or (fig.6666666.1085954.peg.248 or fig.6666666.1085954.peg.459 or fig.6666666.1085954.peg.969 or fig.6666666.1085954.peg.2224 or fig.6666666.1085954.peg.2714)

15. (3S)-3-Hydroxyacyl-CoA:NAD+ oxidoreductase, EC 1.1.1.-, 1.1.1.211, 1.1.1.35
   NAD + (S)-3-Hydroxyacyl-CoA <-> NADH + H+ + 3-Oxoacyl-CoA  (cytosol_0)
   Genes: fig.6666666.1085954.peg.248 or fig.6666666.1085954.peg.459 or fig.6666666.1085954.peg.2714 or fig.6666666.1085954.peg.969 or fig.6666666.1085954.peg.2224

16. (3R)-3-Hydroxyacyl-CoA:NADP+ oxidoreductase, EC 1.1.1.330, 1.1.1.36
   NADP + (R)-3-Hydroxyacyl-CoA <-> NADPH + H+ + 3-Oxoacyl-CoA  (cytosol_0)
   Genes: fig.6666666.1085954.peg.2267

17. (S)-Hydroxyhexanoyl-CoA:NAD+ oxidoreductase, EC 1.1.1.211, 1.1.1.35
   NAD + (S)-Hydroxyhexanoyl-CoA <-> NADH + H+ + 3-Oxohexanoyl-CoA  (cytosol_0)
   Genes: (unknown gene and (fig.6666666.1085954.peg.2714 or fig.6666666.1085954.peg.2224 or fig.6666666.1085954.peg.969 or fig.6666666.1085954.peg.248 or fig.6666666.1085954.peg.459)) or (fig.6666666.1085954.peg.2714 or fig.6666666.1085954.peg.2224 or fig.6666666.1085954.peg.969 or fig.6666666.1085954.peg.459 or fig.6666666.1085954.peg.248)

18. butanoyl CoA acetyl CoA C butanoyltransferase, EC 2.3.1.16, 2.3.1.9
   Acetyl-CoA + Butyryl-CoA <-> CoA + 3-Oxohexanoyl-CoA  (cytosol_0)
   Genes: (fig.6666666.1085954.peg.2223 or fig.6666666.1085954.peg.2713 or fig.6666666.1085954.peg.460 or fig.6666666.1085954.peg.4 or fig.6666666.1085954.peg.970) or (fig.6666666.1085954.peg.4 or fig.6666666.1085954.peg.970 or fig.6666666.1085954.peg.2266 or fig.6666666.1085954.peg.2223 or fig.6666666.1085954.peg.460)

19. (S)-3-Hydroxytetradecanoyl-CoA hydro-lyase, EC 4.2.1.17, 4.2.1.74
   (S)-3-Hydroxytetradecanoyl-CoA <-> H2O + (2E)-Tetradecenoyl-CoA  (cytosol_0)
   Genes: fig.6666666.1085954.peg.969 or fig.6666666.1085954.peg.2714 or fig.6666666.1085954.peg.2816 or fig.6666666.1085954.peg.459 or fig.6666666.1085954.peg.248

Subsystem: Fatty acid elongation